Organism: Saccharomyces cerevisiae
Category: Metabolite Pathway / Metabolic

## Summary
The biosynthesis of cardiolipin (CL) begins in the endoplasmic reticulum. Glycerone phosphate interacts with an NADPH resulting in the release of NADP and glycerol 3-phosphate. Glycerol 3-phosphate reacts with glycerol-3-phosphate O-acyltransferase resulting in the release of 1-acyl-sn-glycerol 3-phosphate (lysophosphatidic acid or LysoPA). The resulting compound reacts with an acyl-CoA via lysophosphatidate acyltransferase, resulting in the release of a phosphatidic acid (PA or 1,2-diacyl-sn-glycerol 3-phosphate). Phosphatidic acid is transported to the mitochondrial outer membrane. Once in, it gets transported into the mitochondrial inner membrane. The phosphatidic acid reacts with cytidine triphosphate through a phosphatidate cytidyltransferase resulting in the release of a CDP-diacylglycerol (CDP-DG). The resulting compound reacts with a glycerol 3-phosphate through a CDP-diacylglycerol-glycerol-3-phosphate 3-phosphatidyltransferase resulting in the release of cytidine monophosphate and phosphatidylglycerophosphate (PGP). PGP reacts with phosphatidylglycerophosphatase GEP4 resulting in the release of phosphatidylglycerol (PG). PG reacts with a CDP-DG through a cardiolipin synthase resulting in the release of CL and cytidine monophosphate. Cardiolipin remodelling begins with the removal of an acyl chain to form 1-monolysocardiolipin (1-MLCL) via the lipase Cld1p. This is followed by the enzyme Taz1p transferring an acyl chain from a phospholipid (e.g. phosphatidylcholine) to reform cardiolipin.

## Proteins
Glycerol-3-phosphate O-acyltransferase 2 (GPT2, P36148); Glycerol-3-phosphate O-acyltransferase 1 (SCT1, P32784); acyl-CoA:lyso-phospholipid acyltransferase (ALE1, Q08548); Probable 1-acyl-sn-glycerol-3-phosphate acyltransferase (SLC1, P33333); Lipase 4 (TGL4, P36165); Lysophosphatidic acid:oleoyl-CoA acyltransferase 1 (LOA1, Q06508); Lipase 5 (TGL5, Q12043); CDP-diacylglycerol--glycerol-3-phosphate 3-phosphatidyltransferase (PGS1, P25578); Phosphatidate cytidylyltransferase, mitochondrial (TAM41, P53230); Phosphatidylglycerophosphatase GEP4, mitochondrial (GEP4, P38812); Protein UPS1, mitochondrial (UPS1, Q05776); Mitochondrial distribution and morphology protein 34 (MDM34, P53083); Phosphatidate cytidylyltransferase (CDS1, P38221); Mitochondrial distribution and morphology protein 35 (MDM35, O60200); Maintenance of mitochondrial morphology protein 1 (MMM1, P41800); Mitochondrial distribution and morphology protein 10 (MDM10, P18409); Mitochondrial distribution and morphology protein 12 (MDM12, Q92328); Cardiolipin synthase (CMP-forming) (CRD1, Q07560); lipase Cldp1 (CENPK1137D_3078, N1P9W4); transacylase Taz1p (CENPK1137D_1833, N1NWI7)

## Metabolites
(2E)-Hexadecenoyl-CoA; 1-MLCL(0:0/12:0/16:1(9Z)/16:1(9Z)); 1-palmitoylglycerol 3-phosphate; 2-MLCL(12:0/16:1(9Z)/16:1(9Z)/0:0); CDP-DG(12:0/16:1(9Z)); CDP-DG(16:1(9Z)/18:0); CL(12:0/16:1(9Z)/16:1(9Z)/18:0); Coenzyme A; Cytidine monophosphate; Cytidine triphosphate; Glycerol 3-phosphate; Glycerone phosphate; Hydrogen Ion; NADP; NADPH; PA(12:0/16:1(9Z)); PG(16:0/16:0); PGP(16:0/16:0); Palmityl-CoA; Phosphate; Pyrophosphate; Water

## Reactions
1. Hydrogen Ion + Glycerone phosphate + NADPH => NADP + Glycerol 3-phosphate
2. (2E)-Hexadecenoyl-CoA + Glycerol 3-phosphate => Coenzyme A + 1-palmitoylglycerol 3-phosphate; catalysed by Glycerol-3-phosphate O-acyltransferase (GPT2, SCT1)
3. Palmityl-CoA + 1-palmitoylglycerol 3-phosphate => Coenzyme A + PA(12:0/16:1(9Z)); catalysed by oleoyl-CoA: lysophosphatidate acyltransferase (LOA1, ALE1, TGL4, SLC1, TGL5)
4. Transport: PA(12:0/16:1(9Z)) [Endoplasmic Reticulum] => PA(12:0/16:1(9Z)) [Mitochondrial Outer Membrane]; transporter: ERMES COMPLEX (MMM1, MDM12, MDM10, MDM34)
5. Transport: PA(12:0/16:1(9Z)) [Mitochondrial Outer Membrane] => PA(12:0/16:1(9Z)) [Inner Membrane]; transporter: Ups1/Mdm35p heterodimer (UPS1, MDM35)
6. PA(12:0/16:1(9Z)) + Cytidine triphosphate + Hydrogen Ion => CDP-DG(12:0/16:1(9Z)) + Pyrophosphate; catalysed by Phosphatidate cytidylyltransferase (CDS1, TAM41); EC 2.7.7.41
7. CDP-DG(12:0/16:1(9Z)) + Glycerol 3-phosphate => Cytidine monophosphate + PGP(16:0/16:0) + Hydrogen Ion; catalysed by CDP-diacylglycerol--glycerol-3-phosphate 3-phosphatidyltransferase (PGS1); EC 2.7.8.5
8. Water + PGP(16:0/16:0) => PG(16:0/16:0) + Phosphate; catalysed by Phosphatidylglycerophosphatase GEP4, mitochondrial (GEP4); EC 3.1.3.27
9. PG(16:0/16:0) + CDP-DG(16:1(9Z)/18:0) => Cytidine monophosphate + CL(12:0/16:1(9Z)/16:1(9Z)/18:0) + Hydrogen Ion; catalysed by Cardiolipin synthase (CMP-forming) (CRD1); EC 2.7.8.41
10. CL(12:0/16:1(9Z)/16:1(9Z)/18:0) => CL(12:0/16:1(9Z)/16:1(9Z)/18:0) (the change is not specified)
11. CL(12:0/16:1(9Z)/16:1(9Z)/18:0) => 1-MLCL(0:0/12:0/16:1(9Z)/16:1(9Z)); catalysed by lipase Cldp1 (CENPK1137D_3078)
12. 1-MLCL(0:0/12:0/16:1(9Z)/16:1(9Z)) => 2-MLCL(12:0/16:1(9Z)/16:1(9Z)/0:0)
13. 2-MLCL(12:0/16:1(9Z)/16:1(9Z)/0:0) => 2-MLCL(12:0/16:1(9Z)/16:1(9Z)/0:0) (the change is not specified)
14. 2-MLCL(12:0/16:1(9Z)/16:1(9Z)/0:0) => CL(12:0/16:1(9Z)/16:1(9Z)/18:0); catalysed by transacylase Taz1p (CENPK1137D_1833)

## References
PMID 8196651, PMID 7961476, PMID 15210723, PMID 7476212, PMID 8789261, PMID 9169874, PMID 11544256, PMID 8196765, PMID 24374639, PMID 7608137, PMID 1332308, PMID 8972579, PMID 8203164

Pathway: Cardiolipin Biosynthesis CL(12:0/16:1(9Z)/16:1(9Z)/18:0) (SMP0006627, PW007425)